One subsystem of KBase model GCF_900116045.1, a genome-scale metabolic model of Desulfovibrio piger: 12 reactions and 10 genes.
The model file names no subsystems; reactions are grouped by the subsystem or pathway that their identifiers have in BiGG, VMH, KEGG or MetaCyc, so a group may be only a fragment of its pathway.

reaction | equation | compartment | EC | gene rule | PMID
acetyl-CoA:L-serine O-acetyltransferase | Acetyl-CoA + L-Serine → CoA + O-Acetyl-L-serine | cytosol | 2.3.1.30 | DESPIGER_RS10090 | -
O3-acetyl-L-serine:hydrogen-sulfide 2-amino-2-carboxyethyltransferase | H2S + O-Acetyl-L-serine → Acetate + L-Cysteine | cytosol | 2.5.1.47, 2.5.1.65 | DESPIGER_RS08130 | -
5-Methylthio-5-deoxy-D-ribose-1-phosphate ketol-isomerase | methylthioribose-1-phosphate ⇌ methylthioribulose-1-phosphate | cytosol | 5.3.1.23 | DESPIGER_RS09280 | -
O-acetyl-L-homoserine:hydrogen sulfide S-(3-amino-3-carboxypropyl)transferase | H2S + O-Acetyl-L-homoserine → Acetate + Homocysteine | cytosol | 2.5.1.49, 4.2.99.10 | DESPIGER_RS02435 | -
5-Methyltetrahydrofolate:L-homocysteine S-methyltransferase | Homocysteine + 5-Methyltetrahydrofolate ⇌ L-Methionine + Tetrahydrofolate | cytosol | 2.1.1.13 | DESPIGER_RS02995 | -
ATP:L-methionine S-adenosyltransferase | H2O + ATP + L-Methionine → Phosphate + PPi + S-Adenosyl-L-methionine + H+ | cytosol | 2.5.1.6 | DESPIGER_RS09185 | -
L-methionine:oxidized-thioredoxin S-oxidoreductase | H2O + L-Methionine + trdox ⇌ L-Methionine S-oxide + trdrd | cytosol | 1.8.4.13, 1.8.4.14 | DESPIGER_RS06140 | -
O-acetyl-L-homoserine acetate-lyase (L-homocysteine forming) | H2S2O3 + O-Acetyl-L-homoserine + trdrd → Acetate + H+ + Sulfite + Homocysteine + trdox | cytosol | - | DESPIGER_RS02435 | -
S-Adenosyl-L-homocysteine hydrolase | H2O + S-Adenosyl-homocysteine ⇌ Homocysteine + Adenosine | cytosol | 3.3.1.1 | DESPIGER_RS09385 | -
S-adenosylmethioninamine:spermidine 3-aminopropyltransferase | Spermidine + S-Adenosylmethioninamine → H+ + 5-Methylthioadenosine + Spermine | cytosol | 2.5.1.16, 2.5.1.22 | DESPIGER_RS06235 | -
Succinyl-CoA:L-homoserine O-succinyltransferase | Succinyl-CoA + L-Homoserine → CoA + O-Succinyl-L-homoserine | cytosol | 2.3.1.46 | DESPIGER_RS05085 | -
O4-succinyl-L-homoserine:hydrogen sulfide S-(3-amino-3-carboxypropyl)transferase | H2S + O-Succinyl-L-homoserine → Succinate + Homocysteine | cytosol | 2.5.1.-, 2.5.1.48 | DESPIGER_RS02435 | -

Genes: DESPIGER_RS10090, DESPIGER_RS08130, DESPIGER_RS09280, DESPIGER_RS02435, DESPIGER_RS09185, DESPIGER_RS06140, DESPIGER_RS06235, DESPIGER_RS02995, DESPIGER_RS09385, DESPIGER_RS05085

Subsystem: Cysteine and methionine metabolism